Tryptophan metabolism in Bacillus cereus BAG2O 2
Subsystem of AGORA2 Bacillus cereus BAG2O 2, a genome-scale metabolic model of Bacillus cereus BAG2O 2, version 2.01. It holds 18 reactions and 41 genes.

reaction | equation | compartment | EC | gene rule | PMID
Acetyl Coenzyme A C-Acetyltransferase | 2 Acetyl-CoA <=> Acetoacetyl-CoA + CoA | cytosol | 2.3.1.9 | ICQ_RS25450 or (ICQ_RS18985 or ICQ_RS23770 or ICQ_RS16760) or (WP_000552062.1 or WP_001044655.1 or ICQ_RS18985 or WP_001077971.1 or WP_001206331.1 or ICQ_RS16760 or ICQ_RS23770) | -
anthranilate synthase | chorismate + L-glutamine => anthranilate + L-glutamate + H+ + Pyruvate | cytosol | 4.1.3.27 | 1053177.3.1062_1.peg or 1053177.3.1063_2.peg | -
anthranilate phosphoribosyltransferase | anthranilate + 5-Phospho-alpha-D-ribose 1-diphosphate => Diphosphate + N-(5-Phospho-D-ribosyl)anthranilate | cytosol | 2.4.2.18 | 1053177.3.1064_5.peg | -
phosphoribosylanthranilate isomerase | N-(5-Phospho-D-ribosyl)anthranilate <=> 1-(2-Carboxyphenylamino)-1-deoxy-D-ribulose 5-phosphate | cytosol | 5.3.1.24 | 1053177.3.1066_6.peg | -
indole-3-glycerol-phosphate synthase | 1-(2-Carboxyphenylamino)-1-deoxy-D-ribulose 5-phosphate + H+ => C-(3-Indolyl)-glycerol 3-phosphate + CO2 + H2O | cytosol | 4.1.1.48 | 1053177.3.1065_9.peg | -
tryptophan synthase (indoleglycerol phosphate) | C-(3-Indolyl)-glycerol 3-phosphate + L-serine => Glyceraldehyde 3-phosphate + H2O + L-tryptophan | cytosol | 4.2.1.20 | 1053177.3.1067_11.peg or 1053177.3.1068_10.peg | -
(1S,2R)-1-C-(indol-3-yl)glycerol 3-phosphate | C-(3-Indolyl)-glycerol 3-phosphate <=> Glyceraldehyde 3-phosphate + Indole | cytosol | 4.2.1.20 | (ICQ_RS05365 and ICQ_RS05360) or ICQ_RS21160 | -
tryptophan synthase (indole) | Indole + L-serine => H2O + L-tryptophan | cytosol | 4.2.1.122, 4.2.1.20 | (ICQ_RS05365 and ICQ_RS05360) or ICQ_RS21160 | -
Tryptophan 2-monooxygenase | O2 + L-tryptophan => CO2 + H2O + Indole-3-acetamide | cytosol | 1.13.12.3 | ICQ_RS08965 or ICQ_RS08545 | -
L-Tryptophan:Oxygen 2, 3-Oxidoreductase (Decyclizing) | O2 + L-tryptophan => N-formyl-L-kynurenine | cytosol | 1.13.11.11, 1.13.11.52 | (WP_000661949.1 or ICQ_RS12780) or (ICQ_RS12780 or WP_000661949.1) | -
N-Formyl-L-Kynurenine Amidohydrolase | N-formyl-L-kynurenine + H2O => L-kynurenine + Formate + H+ | cytosol | 3.5.1.9 | ICQ_RS12785 | -
anthranilate synthase 2 | chorismate + Ammonium => anthranilate + H2O + H+ + Pyruvate | cytosol | 4.1.3.27 | (ICQ_RS05335 and ICQ_RS05340) or (ICQ_RS10690 or WP_000312644.1) | -
5-(2-Formylethyl)-4,6-dihydroxypicolinate: NADP+ Oxidoreductase | 5-(beta-Formylethyl)-4,6-dihydroxypicolinate + H2O + NADP+ <=> 5-(beta-Carboxyethyl)-4,6-dihydroxypicolinate + 2 H+ + NADPH | cytosol | - | ICQ_RS17785 or ICQ_RS11110 or WP_000039424.1 or WP_000414844.1 | -
5-(2-Formylethyl)-4,6-dihydroxypicolinate: NAD+ Oxidoreductase | 5-(beta-Formylethyl)-4,6-dihydroxypicolinate + H2O + NAD+ <=> 5-(beta-Carboxyethyl)-4,6-dihydroxypicolinate + 2 H+ + NADH | cytosol | - | WP_000039424.1 or ICQ_RS17785 or ICQ_RS11110 or WP_000414844.1 | -
3-Hydroxy-L-Kynurenine Hydrolase | H2O + 3-hydroxy-L-kynurenine => 3-hydroxyanthranilate + L-alanine | cytosol | 3.7.1.3 | ICQ_RS12790 or WP_000276279.1 | -
Catalase | 2 3-hydroxyanthranilate + 4 O2 => Cinnavalininate + 2 Hydrogen peroxide + 4 H+ + 2 superoxide | cytosol | 1.11.1.6 | ICQ_RS14050 or WP_001069169.1 or WP_001003627.1 or ICQ_RS26955 or ICQ_RS04945 | -
Picolinic Acid Decarboxylase | cis,cis-2-amino-3-(3-oxoprop-1-enyl)but-2-enedioate + H+ => 2-aminomuconate 6-semialdehyde(1-) + CO2 | cytosol | 4.1.1.45 | WP_000108810.1 | -
serotonin O-methyltransferase | 5-Methyltetrahydrofolate + Serotonin <=> 5-Methoxytryptamine + H+ + 5,6,7,8-Tetrahydrofolate | cytosol | - | ICQ_RS05210 or WP_000428841.1 | -